One subsystem of Saccha (anicetdji/metabolic-modelling), a genome-scale metabolic model of Escherichia coli str. K-12 substr. MG1655: 72 reactions and 59 genes.
The model file names no subsystems; reactions are grouped by the subsystem or pathway that their identifiers have in BiGG, VMH, KEGG or MetaCyc, so a group may be only a fragment of its pathway.

1. 3-hydroxybenzoyl-CoA thioesterase
   3-hydroxybenzoyl-CoA + H2O → 3-Hydroxybenzoate + CoA  (cytosol)
   Genes: entH [b0597]

2. Enterobacterial common antigen transferase (flippase, cytoplasm to periplasm)
   Undecaprenyl-diphospho N-acetylglucosamine-N-acetylmannosaminuronate-N-acetamido-4,6-dideoxy-D-galactose [cytosol] → Undecaprenyl-diphospho N-acetylglucosamine-N-acetylmannosaminuronate-N-acetamido-4,6-dideoxy-D-galactose [periplasm]
   Genes: wzxE [b3792]

3. Enterobacterial common antigen polymerase (periplasm)
   2 Undecaprenyl-diphospho N-acetylglucosamine-N-acetylmannosaminuronate-N-acetamido-4,6-dideoxy-D-galactose → (enterobacterial common antigen)x2 undecaprenyl-diphosphate + H+ + Undecaprenyl diphosphate  (periplasm)
   Genes: wzzE [b3785] and wzyE [b3793]

4. Enterobacterial common antigen polymerase (periplasm)
   (enterobacterial common antigen)x2 undecaprenyl-diphosphate + Undecaprenyl-diphospho N-acetylglucosamine-N-acetylmannosaminuronate-N-acetamido-4,6-dideoxy-D-galactose → (enterobacterial common antigen)x3 undecaprenyl-diphosphate + H+ + Undecaprenyl diphosphate  (periplasm)
   Genes: wzzE [b3785] and wzyE [b3793]

5. Enterobacterial common antigen polymerase (periplasm)
   (enterobacterial common antigen)x3 undecaprenyl-diphosphate + Undecaprenyl-diphospho N-acetylglucosamine-N-acetylmannosaminuronate-N-acetamido-4,6-dideoxy-D-galactose → (enterobacterial common antigen)x4 undecaprenyl-diphosphate + H+ + Undecaprenyl diphosphate  (periplasm)
   Genes: wzzE [b3785] and wzyE [b3793]

6. Enterobacterial common antigen (x4) O-antigen ligase (periplasm)
   Core oligosaccharide lipid A + (enterobacterial common antigen)x4 undecaprenyl-diphosphate → (enterobacterial common antigen)x4 core oligosaccharide lipid A + H+ + Undecaprenyl diphosphate  (periplasm)
   Genes: waaL [b3622]

7. Enterobacterial common antigen (x4) core oligosaccharide lipid A transport via ABC system (periplasm to extracellular)
   ATP [cytosol] + (enterobacterial common antigen)x4 core oligosaccharide lipid A [periplasm] + H2O [cytosol] → ADP [cytosol] + (enterobacterial common antigen)x4 core oligosaccharide lipid A [extracellular space] + H+ [cytosol] + Phosphate [cytosol]
   Genes: lptG [b4262] and lptF [b4261] and lptC [b3199] and lptB [b3201] and lptA [b3200] and lptD [b0054] and lptE [b0641]

8. Lipid A core kinase (periplasm)
   Core oligosaccharide lipid A + Undecaprenyl diphosphate → Core oligosaccharide lipid A diphosphate + Undecaprenyl phosphate  (periplasm)
   Genes: lpxT [b2174]

9. Core oligosaccharide lipid A diphosphate transport via ABC system (periplasm to extracellular)
   ATP [cytosol] + Core oligosaccharide lipid A diphosphate [periplasm] + H2O [cytosol] → ADP [cytosol] + Core oligosaccharide lipid A diphosphate [extracellular space] + H+ [cytosol] + Phosphate [cytosol]
   Genes: lptG [b4262] and lptF [b4261] and lptC [b3199] and lptB [b3201] and lptA [b3200] and lptD [b0054] and lptE [b0641]

10. Undecaprenyl phosphate transport (cytoplasm to periplasm)
   Undecaprenyl phosphate [periplasm] → Undecaprenyl phosphate [cytosol]

11. Undecaprenyl phosphate-L-Ara4FN transferase
   Undecaprenyl phosphate + Uridine 5''-diphospho-{beta}-4-deoxy-4-formamido-L-arabinose → Undecaprenyl phosphate-4-amino-4-formyl-L-arabinose + UDP  (cytosol)
   Genes: arnC [b2254]

12. Undecaprenyl phosphate-L-Ara4FN formylase
   H2O + Undecaprenyl phosphate-4-amino-4-formyl-L-arabinose → Formate + Undecaprenyl phosphate-4-amino-4-deoxy-L-arabinose  (cytosol)
   Genes: arnD [b2256]

13. Transport (cytoplasm to periplasm)
   Undecaprenyl phosphate-4-amino-4-deoxy-L-arabinose [cytosol] → Undecaprenyl phosphate-4-amino-4-deoxy-L-arabinose [periplasm]
   Genes: arnF [b2258] and arnE [b4544]

14. 4-amino-4-deoxy-L-arabinotransferase (LPS lipid A modification, periplasmic face of membrane))
   Core oligosaccharide lipid A + Undecaprenyl phosphate-4-amino-4-deoxy-L-arabinose → 4-Amino-4-deoxy-L-arabinose modified core oligosaccharide lipid A + Undecaprenyl phosphate  (periplasm)
   Genes: arnT [b2257]

15. Arabinose modified core oligosaccharide lipid A transport via ABC system (periplasm to extracellular)
   4-Amino-4-deoxy-L-arabinose modified core oligosaccharide lipid A [periplasm] + ATP [cytosol] + H2O [cytosol] → 4-Amino-4-deoxy-L-arabinose modified core oligosaccharide lipid A [extracellular space] + ADP [cytosol] + H+ [cytosol] + Phosphate [cytosol]
   Genes: lptG [b4262] and lptF [b4261] and lptC [b3199] and lptB [b3201] and lptA [b3200] and lptD [b0054] and lptE [b0641]

16. KDO(2)-lipid IV A transport via ABC system (periplasm to extracellular)
   ATP [cytosol] + H2O [cytosol] + KDO(2)-lipid IV(A) [periplasm] → ADP [cytosol] + H+ [cytosol] + KDO(2)-lipid IV(A) [extracellular space] + Phosphate [cytosol]
   Genes: lptG [b4262] and lptF [b4261] and lptC [b3199] and lptB [b3201] and lptA [b3200] and lptD [b0054] and lptE [b0641]

17. 3-deoxy -D-manno-octulosonic -acid 8-phosphate synthase, EC 2.5.1.55
   D-Arabinose 5-phosphate + H2O + Phosphoenolpyruvate → 3-Deoxy-D-manno-octulosonate 8-phosphate + Phosphate  (cytosol)
   Genes: kdsA [b1215]

18. 3-deoxy-manno-octulosonate-8-phosphatase, EC 3.1.3.45
   H2O + 3-Deoxy-D-manno-octulosonate 8-phosphate → 3-Deoxy-D-manno-2-octulosonate + Phosphate  (cytosol)
   Genes: kdsC [b3198]

19. 3-deoxy-manno-octulosonate cytidylyltransferase, EC 2.7.7.38
   CTP + 3-Deoxy-D-manno-2-octulosonate → CMP-3-deoxy-D-manno-octulosonate + Diphosphate  (cytosol)
   Genes: kdsB [b0918]

20. 3-deoxy-D-manno-octulosonic acid transferase, EC 2.4.99.12
   CMP-3-deoxy-D-manno-octulosonate + 2,3,2'3'-Tetrakis(beta-hydroxymyristoyl)-D-glucosaminyl-1,6-beta-D-glucosamine 1,4'-bisphosphate → CMP + H+ + KDO-lipid IV(A)  (cytosol)
   Genes: waaA [b3633]

21. 3-deoxy-D-manno-octulosonic acid transferase, EC 2.4.99.13
   CMP-3-deoxy-D-manno-octulosonate + KDO-lipid IV(A) → CMP + H+ + KDO(2)-lipid IV(A)  (cytosol)
   Genes: waaA [b3633]

22. Endotoxin Synthesis (lauroyl transferase), EC 2.3.1.241
   Dodecanoyl-ACP (n-C12:0ACP) + KDO(2)-lipid IV(A) → Acyl carrier protein + KDO(2)-lipid IV(A) with laurate  (cytosol)
   Genes: lpxL [b1054]

23. UDP-N-acetylglucosamine acyltransferase, EC 2.3.1.129
   (R)-3-Hydroxytetradecanoyl-[acyl-carrier protein] + UDP-N-acetyl-D-glucosamine ⇌ Acyl carrier protein + UDP-3-O-(3-hydroxytetradecanoyl)-N-acetylglucosamine  (cytosol)
   Genes: acpP [b1094] and lpxA [b0181]

24. UDP-3-O-acetylglucosamine deacetylase, EC 3.5.1.108
   H2O + UDP-3-O-(3-hydroxytetradecanoyl)-N-acetylglucosamine → Acetate + UDP-3-O-(3-hydroxytetradecanoyl)-D-glucosamine  (cytosol)
   Genes: lpxC [b0096]

25. UDP-3-O-(3-hydroxymyristoyl)glucosamine acyltransferase, EC 2.3.1.191
   (R)-3-Hydroxytetradecanoyl-[acyl-carrier protein] + UDP-3-O-(3-hydroxytetradecanoyl)-D-glucosamine → Acyl carrier protein + H+ + UDP-2,3-bis(3-hydroxytetradecanoyl)glucosamine  (cytosol)
   Genes: lpxD [b0179]

26. Lipid A disaccaride synthase, EC 2.4.1.182
   2,3-Bis(3-hydroxytetradecanoyl)-beta-D-glucosaminyl 1-phosphate + UDP-2,3-bis(3-hydroxytetradecanoyl)glucosamine → H+ + Lipid A Disaccharide + UDP  (cytosol)
   Genes: lpxB [b0182]

27. Tetraacyldisaccharide 4'kinase, EC 2.7.1.130
   ATP + Lipid A Disaccharide → ADP + H+ + 2,3,2'3'-Tetrakis(beta-hydroxymyristoyl)-D-glucosaminyl-1,6-beta-D-glucosamine 1,4'-bisphosphate  (cytosol)
   Genes: lpxK [b0915]

28. UDP-sugar hydrolase, EC 3.6.1.54
   H2O + UDP-2,3-bis(3-hydroxytetradecanoyl)glucosamine → 2 H+ + 2,3-Bis(3-hydroxytetradecanoyl)-beta-D-glucosaminyl 1-phosphate + UMP  (cytosol)
   Genes: lpxH [b0524]

29. Endotoxin Synthesis (myristoyl transferase), EC 2.3.1.243
   KDO(2)-lipid IV(A) with laurate + Myristoyl-ACP (n-C14:0ACP) → Acyl carrier protein + KDO(2)-lipid (A)  (cytosol)
   Genes: lpxM [b1855]

30. Heptosyltransferase I (LPS core synthesis), EC 2.4
   ADP-L-glycero-D-manno-heptose + KDO(2)-lipid (A) → ADP + H+ + Heptosyl-kdo2-lipidA  (cytosol)
   Genes: waaC [b3621]

31. Heptosyltransferase II (LPS core synthesis), EC 2
   ADP-L-glycero-D-manno-heptose + Heptosyl-kdo2-lipidA → ADP + H+ + Heptosyl-heptosyl-kdo2-lipidA  (cytosol)
   Genes: waaF [b3620]

32. LPS heptose kinase I (LPS core synthesis)
   ATP + Heptosyl-heptosyl-kdo2-lipidA → ADP + H+ + Phospho-heptosyl-heptosyl-kdo2-lipidA  (cytosol)
   Genes: waaP [b3630]

33. Heptosyltransferase III (LPS core synthesis)
   ADP-L-glycero-D-manno-heptose + Phospho-heptosyl-heptosyl-kdo2-lipidA → ADP + H+ + Heptosyl-phospho-heptosyl-heptosyl-kdo2-lipidA  (cytosol)
   Genes: waaQ [b3632]

34. LPS heptose kinase II (LPS core synthesis)
   ATP + Heptosyl-phospho-heptosyl-heptosyl-kdo2-lipidA → ADP + H+ + Phospho-heptosyl-phospho-heptosyl-heptosyl-kdo2-lipidA  (cytosol)
   Genes: waaY [b3625]

35. 3-deoxy-D-manno-octulosonic acid transferase III (LPS core biosynthesis)
   CMP-3-deoxy-D-manno-octulosonate + Phospho-heptosyl-phospho-heptosyl-heptosyl-kdo2-lipidA → CMP + H+ + Kdo-phospho-heptosyl-phospho-heptosyl-heptosyl-kdo2-lipidA  (cytosol)
   Genes: waaZ [b3624]

36. Rhamnosyltransferase I (LPS core biosynthesis)
   DTDP-L-rhamnose + Kdo-phospho-heptosyl-phospho-heptosyl-heptosyl-kdo2-lipidA → DTDP + H+ + Inner core oligosaccharide lipid A (E coli)  (cytosol)
   Genes: waaS [b3629]

37. Glucosyltransferase I (LPS core synthesis)
   Inner core oligosaccharide lipid A (E coli) + UDPglucose → Glucosyl-inner core oligosaccharide lipid A + H+ + UDP  (cytosol)
   Genes: waaG [b3631]

38. Galactosyltransferase I (LPS core synthesis)
   Glucosyl-inner core oligosaccharide lipid A + UDPglucose → Galactosyl-glucosyl-inner core oligosaccharide lipid A + H+ + UDP  (cytosol)
   Genes: waaB [b3628]

39. Glucosyltransferase II (LPS core synthesis)
   Galactosyl-glucosyl-inner core oligosaccharide lipid A + UDPglucose → Glucosyl-galactosyl-glucosyl-inner core oligosaccharide lipid A + H+ + UDP  (cytosol)
   Genes: waaO [b3627]

40. Glucosyltransferase III (LPS core synthesis)
   Glucosyl-galactosyl-glucosyl-inner core oligosaccharide lipid A + UDPglucose → Glucosyl-glucosyl-galactosyl-glucosyl-inner core oligosaccharide lipid A + H+ + UDP  (cytosol)
   Genes: waaJ [b3626]

41. Heptosyltransferase IV (LPS core synthesis), EC 2.4.1.56
   ADP-L-glycero-D-manno-heptose + Glucosyl-glucosyl-galactosyl-glucosyl-inner core oligosaccharide lipid A → ADP + Core oligosaccharide lipid A + H+  (cytosol)
   Genes: waaU [b3623]

42. Core oligosaccharide lipid A transport via ABC system (periplasm)
   ATP [cytosol] + Core oligosaccharide lipid A [cytosol] + H2O [cytosol] → ADP [cytosol] + Core oligosaccharide lipid A [periplasm] + H+ [cytosol] + Phosphate [cytosol]
   Genes: msbA [b0914]

43. Core oligosaccharide lipid A transport via ABC system (periplasm to extracellular)
   ATP [cytosol] + Core oligosaccharide lipid A [periplasm] + H2O [cytosol] → ADP [cytosol] + Core oligosaccharide lipid A [extracellular space] + H+ [cytosol] + Phosphate [cytosol]
   Genes: lptE [b0641] and lptA [b3200] and lptG [b4262] and lptB [b3201] and lptC [b3199] and lptD [b0054] and lptF [b4261]

44. Core oligosaccharide lipid A:hexadecanoate transferase (n-C16:0) (extracellular membrane)
   Core oligosaccharide lipid A + H+ + Hexadecanoate (n-C16:0) → H2O + Hepta-acylated core oligosaccharide lipid A (E. coli)  (extracellular space)
   Genes: pagP [b0622]

45. O16 anitgen (x4) ligase (periplasm)
   Core oligosaccharide lipid A + (O16 antigen)x4 undecaprenyl diphosphate → H+ + (O16 antigen)x4 core oligosaccharide lipid A + Undecaprenyl diphosphate  (periplasm)
   Genes: waaL [b3622]

46. O16 antigen (x4) core oligosaccharide lipid A transport via ABC system (periplasm to extracellular)
   ATP [cytosol] + H2O [cytosol] + (O16 antigen)x4 core oligosaccharide lipid A [periplasm] → ADP [cytosol] + H+ [cytosol] + (O16 antigen)x4 core oligosaccharide lipid A [extracellular space] + Phosphate [cytosol]
   Genes: lptG [b4262] and lptF [b4261] and lptC [b3199] and lptB [b3201] and lptA [b3200] and lptD [b0054] and lptE [b0641]

47. Lipid A transport via ABC system (periplasm)
   ATP [cytosol] + H2O [cytosol] + KDO(2)-lipid (A) [cytosol] → ADP [cytosol] + H+ [cytosol] + KDO(2)-lipid (A) [periplasm] + Phosphate [cytosol]
   Genes: msbA [b0914]

48. Lipid A transport via ABC system (periplasm to extracellular)
   ATP [cytosol] + H2O [cytosol] + KDO(2)-lipid (A) [periplasm] → ADP [cytosol] + H+ [cytosol] + KDO(2)-lipid (A) [extracellular space] + Phosphate [cytosol]
   Genes: lptG [b4262] and lptF [b4261] and lptC [b3199] and lptB [b3201] and lptA [b3200] and lptD [b0054] and lptE [b0641]

49. Lipid A:hexadecanoate transferase (n-C16:0) (extracellular membrane)
   H+ + Hexadecanoate (n-C16:0) + KDO(2)-lipid (A) → H2O + Hepta-acylated KDO(2)-lipid (A)  (extracellular space)
   Genes: pagP [b0622]

50. Phosphoethanolamine transferase (c-C16:1)
   KDO(2)-lipid (A) + Phosphatidylethanolamine (dihexadec-9enoyl, n-C16:1) → 1,2-Diacyl-sn-glycerol (dihexadec-9-enoyl, n-C16:1) + Phosphoethanolamine KDO(2)-lipid (A)  (periplasm)
   Genes: eptB [b3546]

51. Phosphoethanolamine lipid A transport via ABC system (periplasm to extracellular)
   ATP [cytosol] + Phosphoethanolamine KDO(2)-lipid (A) [periplasm] + H2O [cytosol] → ADP [cytosol] + Phosphoethanolamine KDO(2)-lipid (A) [extracellular space] + H+ [cytosol] + Phosphate [cytosol]
   Genes: lptG [b4262] and lptF [b4261] and lptC [b3199] and lptB [b3201] and lptA [b3200] and lptD [b0054] and lptE [b0641]

52. Phosphoethanolamine transferase (c-C16:1)
   KDO(2)-lipid (A) + Phosphatidylethanolamine (dioctadec-11-enoyl, n-C18:1) → 1,2-Diacyl-sn-glycerol (dioctadec-11-enoyl, n-C18:1) + Phosphoethanolamine KDO(2)-lipid (A)  (periplasm)
   Genes: eptB [b3546]

53. Endotoxin Synthesis (palmitoleoyl ACP)
   Cis-hexadec-9-enoyl-[acyl-carrier protein] (n-C16:1) + KDO(2)-lipid IV(A) → Acyl carrier protein + KDO(2)-lipid IV(A) with palmitoleoyl  (cytosol)
   Genes: lpxP [b2378]

54. Endotoxin Synthesis (myristoyl transferase)
   KDO(2)-lipid IV(A) with palmitoleoyl + Myristoyl-ACP (n-C14:0ACP) → Acyl carrier protein + Cold adapted KDO(2)-lipid (A)  (cytosol)
   Genes: lpxM [b1855]

55. Lipid (cold) A transport via ABC system (periplasm)
   ATP [cytosol] + H2O [cytosol] + Cold adapted KDO(2)-lipid (A) [cytosol] → ADP [cytosol] + H+ [cytosol] + Cold adapted KDO(2)-lipid (A) [periplasm] + Phosphate [cytosol]
   Genes: msbA [b0914]

56. Cold lipid A transport via ABC system (periplasm to extracellular)
   ATP [cytosol] + H2O [cytosol] + Cold adapted KDO(2)-lipid (A) [periplasm] → ADP [cytosol] + H+ [cytosol] + Cold adapted KDO(2)-lipid (A) [extracellular space] + Phosphate [cytosol]
   Genes: lptG [b4262] and lptF [b4261] and lptC [b3199] and lptB [b3201] and lptA [b3200] and lptD [b0054] and lptE [b0641]

57. Rhamanosyl-N-acetylglucosamyl-undecaprenyl diphosphate O-acetyltransferase (LPS O16 antigen biosynthesis)
   Acetyl-CoA + Rhamanosyl-N-acetylglucosamyl-undecaprenyl diphosphate → O-acetyl-rhamanosyl-N-acetylglucosamyl-undecaprenyl diphosphate + CoA  (cytosol)
   Genes: wbbJ [b2033]

58. Glucosyltransferase I (LPS O16 antigen biosynthesis)
   O-acetyl-rhamanosyl-N-acetylglucosamyl-undecaprenyl diphosphate + UDPglucose → Glucosyl-O-acetyl-rhamanosyl-N-acetylglucosamyl-undecaprenyl diphosphate + H+ + UDP  (cytosol)
   Genes: wbbK [b2032]

59. Galactofuranosyltransferase (LPS O16 antigen biosynthesis)
   Glucosyl-O-acetyl-rhamanosyl-N-acetylglucosamyl-undecaprenyl diphosphate + UDP-D-galacto-1,4-furanose → Galactofuranosyl-glucosyl-O-acetyl-rhamanosyl-N-acetylglucosamyl-undecaprenyl diphosphate + H+ + UDP  (cytosol)
   Genes: wbbI [b2034]

60. Glucosyltransferase II (LPS O16 antigen biosynthesis)
   Galactofuranosyl-glucosyl-O-acetyl-rhamanosyl-N-acetylglucosamyl-undecaprenyl diphosphate + UDPglucose → H+ + O16 antigen undecaprenyl diphosphate + UDP  (cytosol)

61. O16 antigen (flippase, cytoplasm to periplasm)
   O16 antigen undecaprenyl diphosphate [cytosol] → O16 antigen undecaprenyl diphosphate [periplasm]
   Genes: rfbX [b2037]

62. O16 antigen polymerase (periplasm)
   2 O16 antigen undecaprenyl diphosphate → H+ + (O16 antigen)x2 undecaprenyl diphosphate + Undecaprenyl diphosphate  (periplasm)
   Genes: wzzB [b2027] and wbbH [b2035]

63. O16 antigen polymerase (periplasm)
   (O16 antigen)x2 undecaprenyl diphosphate + O16 antigen undecaprenyl diphosphate → H+ + (O16 antigen)x3 undecaprenyl diphosphate + Undecaprenyl diphosphate  (periplasm)
   Genes: wzzB [b2027] and wbbH [b2035]

64. O16 antigen polymerase (periplasm)
   (O16 antigen)x3 undecaprenyl diphosphate + O16 antigen undecaprenyl diphosphate → H+ + (O16 antigen)x4 undecaprenyl diphosphate + Undecaprenyl diphosphate  (periplasm)
   Genes: wzzB [b2027] and wbbH [b2035]

65. Sedoheptulose 7-phosphate isomerase, EC 5.3.1.28
   Sedoheptulose 7-phosphate → D-Glycero-D-manno-heptose 7-phosphate  (cytosol)
   Genes: gmhA [b0222]

66. D-glycero-D-manno-heptose 7-phosphate kinase
   ATP + D-Glycero-D-manno-heptose 7-phosphate → ADP + D-Glycero-D-manno-heptose 1,7-bisphosphate + H+  (cytosol)
   Genes: hldE [b3052]

67. D-glycero-D-manno-heptose 1,7-bisphosphate phosphatase
   D-Glycero-D-manno-heptose 1,7-bisphosphate + H2O → D-Glycero-D-manno-heptose 1-phosphate + Phosphate  (cytosol)
   Genes: gmhB [b0200]

68. D-glycero-D-manno-hepose 1-phosphate adenyltransferase, EC 2.7.7.70
   ATP + D-Glycero-D-manno-heptose 1-phosphate + H+ → ADP-D-glycero-D-manno-heptose + Diphosphate  (cytosol)
   Genes: hldE [b3052]

69. ADP-D-glycero-D-manno-heptose epimerase, EC 5.1.3.20
   ADP-D-glycero-D-manno-heptose → ADP-L-glycero-D-manno-heptose  (cytosol)
   Genes: rfaD [b3619]

70. UDP-glucuronate C-4'' decarboxylase, EC 1.1.1.305
   NAD+ + UDP-D-glucuronate → CO2 + NADH + UDP-4-keto-pyranose  (cytosol)
   Genes: arnA [b2255]

71. UDP-4''-ketopentose:UDP-4-amino-4-deoxy-L-arabinose aminotransferase, EC 2.6.1.87
   L-Glutamate + UDP-4-keto-pyranose ⇌ 2-Oxoglutarate + Uridine 5''-diphospho-{beta}-4-deoxy-4-amino-L-arabinose  (cytosol)
   Genes: arnB [b2253]

72. UDP-L-Ara4N formyltransferase, EC 2.1.2.13
   10-Formyltetrahydrofolate + Uridine 5''-diphospho-{beta}-4-deoxy-4-amino-L-arabinose → H+ + 5,6,7,8-Tetrahydrofolate + Uridine 5''-diphospho-{beta}-4-deoxy-4-formamido-L-arabinose  (cytosol)
   Genes: arnA [b2255]

Genes: entH, lptG, lptF, lptC, lptB, lptA, lptD, lptE, rfaD, lpxT, msbA, waaL, wzzE, wzyE, wzxE, lpxL, lpxM, lpxP, waaB, waaG, waaO, waaJ, hldE, gmhB, waaP, waaY, waaC, waaF, waaQ, waaU, kdsB, kdsC, kdsA, arnT, pagP, lpxB, waaA, waaZ, wzzB, wbbH, wbbJ, rfbX, wbbI, wbbK, eptB, waaS, gmhA, lpxK, lpxD, acpP, lpxA, arnA, arnB, lpxC, arnF, arnE, arnD, arnC, lpxH

Subsystem: Lipopolysaccharide Biosynthesis / Recycling